CH8-bin.7 (IdunBurgos/Enrichment_cultures_GEM_analysis): Threonine and Lysine Metabolism
Organism: an organism or community that the file does not name
12 reactions and 1 gene.
The model file names no subsystems; reactions are grouped by the subsystem or pathway that their identifiers have in BiGG, VMH, KEGG or MetaCyc, so a group may be only a fragment of its pathway.

1. L-allo-threonine dehydrogenase, EC 1.1.1.381
   L-Allo-threonine + NADP+ <-> L-2-Amino-3-oxobutanoate + H+ + NADPH  (cytosol)

2. Threonine aldolase, EC 4.1.2.48, 4.1.2.5
   L-Threonine -> Acetaldehyde + Glycine  (cytosol)
   Genes: gene599

3. L-allo-Threonine Aldolase
   L-Allo-threonine -> Acetaldehyde + Glycine  (cytosol)
   Genes: gene599

4. Aspartate-semialdehyde dehydrogenase, EC 1.2.1.11
   L-Aspartate 4-semialdehyde + NADP+ + Phosphate <-> 4-Phospho-L-aspartate + H+ + NADPH  (cytosol)

5. Aspartate kinase, EC 2.7.2.4
   L-Aspartate + ATP <-> 4-Phospho-L-aspartate + ADP  (cytosol)

6. Dihydrodipicolinate synthase
   L-Aspartate 4-semialdehyde + Pyruvate -> 2,3-Dihydrodipicolinate + 2 H2O + H+  (cytosol)

7. Succinyl-diaminopimelate desuccinylase, EC 3.5.1.18
   H2O + N-Succinyl-LL-2,6-diaminoheptanedioate -> LL-2,6-Diaminoheptanedioate + Succinate  (cytosol)

8. Diaminopimelate epimerase, EC 5.1.1.7
   LL-2,6-Diaminoheptanedioate <-> Meso-2,6-Diaminoheptanedioate  (cytosol)

9. Diaminopimelate decarboxylase, EC 4.1.1.20
   Meso-2,6-Diaminoheptanedioate + H+ -> CO2 + L-Lysine  (cytosol)

10. Succinyldiaminopimelate transaminase, EC 2.6.1.17
   2-Oxoglutarate + N-Succinyl-LL-2,6-diaminoheptanedioate <-> L-Glutamate + N-Succinyl-2-L-amino-6-oxoheptanedioate  (cytosol)

11. Tetrahydrodipicolinate succinylase, EC 2.3.1.117
   H2O + Succinyl-CoA + 2,3,4,5-Tetrahydrodipicolinate -> CoA + N-Succinyl-2-L-amino-6-oxoheptanedioate  (cytosol)

12. Homoserine kinase, EC 2.7.1.39
   ATP + L-Homoserine -> ADP + H+ + O-Phospho-L-homoserine  (cytosol)